One subsystem of myb71 (jotech/gapseq), a genome-scale metabolic model of an organism or community that the file does not name: 3 reactions and 7 genes.

reaction | equation | compartment | EC | gene rule | PMID
Fe2+:NAD+ oxidoreductase | 2 fe3 + NADH -> H+ + 2 Fe2+ + NAD | cytosol | 1.16.1.7 | - | -
Superoxide:superoxide oxidoreductase | 2 H+ + 2 O2- -> H2O2 + O2 | cytosol | 1.15.1.1 | MYb71_1_369 or MYb71_1_610 or MYb71_2_969 | -
L-methionine:2-oxo-acid aminotransferase | L-Methionine + 2-Oxo acid <-> H+ + 4-methylthio 2-oxobutyrate + L-Amino acid | cytosol | 2.6.1.88 | MYb71_1_1601 or MYb71_2_1005 or MYb71_3_143 or MYb71_3_69 | -

Genes: MYb71_1_369, MYb71_1_610, MYb71_2_969, MYb71_1_1601, MYb71_2_1005, MYb71_3_143, MYb71_3_69

Subsystem: ethylene biosynthesis III (microbes)